Cardiolipin Biosynthesis CL(i-13:0/i-16:0/a-15:0/i-24:0) (SMP0058240, PW059165)

Organism: Homo sapiens
Category: Disease

Steps:
1. NADH + Dihydroxyacetone phosphate + Hydrogen Ion => NAD + Glycerol 3-phosphate; catalyst: Glycerol-3-phosphate dehydrogenase [NAD(+)], cytoplasmic (GPD1)
2. Isotridecanoyl-CoA + Glycerol 3-phosphate => Coenzyme A + LPA(i-13:0/0:0); catalyst: Glycerol-3-phosphate acyltransferase 1, mitochondrial (GPAM)
3. LPA(i-13:0/0:0) + Isohexadecanoyl-CoA => Coenzyme A + PA(i-13:0/i-16:0); catalyst: 1-acyl-sn-glycerol-3-phosphate acyltransferase epsilon (AGPAT5)
4. PA(i-13:0/i-16:0) + Cytidine triphosphate => CDP-DG(i-13:0/i-16:0) + Pyrophosphate; catalyst: Phosphatidate cytidylyltransferase 2 (CDS2); EC 2.7.7.41
5. CDP-DG(i-13:0/i-16:0) + Glycerol 3-phosphate => Cytidine monophosphate + PGP(i-13:0/i-16:0); catalyst: CDP-diacylglycerol--glycerol-3-phosphate 3-phosphatidyltransferase, mitochondrial (PGS1); EC 2.7.8.5
6. Water + PGP(i-13:0/i-16:0) => PG(i-13:0/i-16:0) + Phosphate; catalyst: Phosphatidylglycerophosphatase and protein-tyrosine phosphatase 1 (PTPMT1)
7. PG(i-13:0/i-16:0) + CDP-DG(a-15:0/i-24:0) => Cytidine monophosphate + CL(i-13:0/i-16:0/a-15:0/i-24:0); catalyst: Cardiolipin synthase (CRLS1)

Linked pathways:
Glycolysis via Dihydroxyacetone phosphate

Proteins:
Phosphatidate cytidylyltransferase 2 (CDS2, O95674); Cardiolipin synthase (CRLS1, Q9UJA2); CDP-diacylglycerol--glycerol-3-phosphate 3-phosphatidyltransferase, mitochondrial (PGS1, Q32NB8); Glycerol-3-phosphate acyltransferase 1, mitochondrial (GPAM, Q9HCL2); Glycerol-3-phosphate dehydrogenase [NAD(+)], cytoplasmic (GPD1, P21695); Phosphatidylglycerophosphatase and protein-tyrosine phosphatase 1 (PTPMT1, Q8WUK0); 1-acyl-sn-glycerol-3-phosphate acyltransferase epsilon (AGPAT5, Q9NUQ2)

Metabolites:
CDP-DG(a-15:0/i-24:0); CDP-DG(i-13:0/i-16:0); CL(i-13:0/i-16:0/a-15:0/i-24:0); Coenzyme A; Cytidine monophosphate; Cytidine triphosphate; Dihydroxyacetone phosphate; Glycerol 3-phosphate; Hydrogen Ion; Isohexadecanoyl-CoA; Isotridecanoyl-CoA; LPA(i-13:0/0:0); NAD; NADH; PA(i-13:0/i-16:0); PG(i-13:0/i-16:0); PGP(i-13:0/i-16:0); Phosphate; Pyrophosphate; Water

Summary:
Cardiolipin (CL) is an important component of the inner mitochondrial membrane where it constitutes about 20% of the total lipid composition. It is essential for the optimal function of numerous enzymes that are involved in mitochondrial energy metabolism. (Wikipedia) Cardiolipin biosynthesis occurs mainly in the mitochondria, but there also exists an alternative synthesis route for CDP-diacylglycerol that takes place in the endoplasmic reticulum. This second route may supplement this pathway. All membrane-localized enzymes are coloured dark green in the image. First, dihydroxyacetone phosphate (or glycerone phosphate) from glycolysis is used by the cytosolic enzyme glycerol-3-phosphate dehydrogenase [NAD(+)] to synthesize sn-glycerol 3-phosphate. Second, the mitochondrial outer membrane enzyme glycerol-3-phosphate acyltransferase esterifies an acyl-group to the sn-1 position of sn-glycerol 3-phosphate to form 1-acyl-sn-glycerol 3-phosphate (lysophosphatidic acid or LPA). Third, the enzyme 1-acyl-sn-glycerol-3-phosphate acyltransferase converts LPA into phosphatidic acid (PA or 1,2-diacyl-sn-glycerol 3-phosphate) by esterifying an acyl-group to the sn-2 position of the glycerol backbone. PA is then transferred to the inner mitochondrial membrane to continue cardiolipin synthesis. Fourth, magnesium-dependent phosphatidate cytidylyltransferase catalyzes the conversion of PA into CDP-diacylglycerol. Fifth, CDP-diacylglycerol--glycerol-3-phosphate 3-phosphatidyltransferase synthesizes phosphatidylglycerophosphate (PGP). Sixth, phosphatidylglycerophosphatase and protein-tyrosine phosphatase dephosphorylates PGP to form phosphatidylglycerol (PG). Last, cardiolipin synthase catalyzes the synthesis of cardiolipin by transferring a phosphatidyl group from a second CDP-diacylglycerol to PG. It requires a divalent metal cation cofactor. Newly synthesized cardiolipins undergo remodeling, a process carried out by the enzyme tafazzin. A mutated tafazzin gene disrupts this post-synthetic remodeling and causes Barth syndrome (BTHS), an X-linked human disease (PMID: 16973164). BTHS patients seem to lack acyl specificity and consequently, many potential cardiolipin species can exist (PMID: 16226238).

References:
PMID 16678169, PMID 21173190, PMID 22409430, PMID 18238778, PMID 16460752, PMID 24549054, PMID 7772607, PMID 14702039, PMID 17974005